Pyrimidine metabolism in Mycoplasma arthritidis (strain 158L3-1)
Subsystem of Path2Models BMID000000140943, a genome-scale metabolic model of Mycoplasma arthritidis (strain 158L3-1). It holds 33 reactions and 33 genes.
The model assigns no subsystems; reactions are grouped by the KEGG pathway of their KEGG reaction, so a group may be only a fragment of its pathway. Arrows are two-way because the pipeline did not curate directions.

reaction | equation | compartment | EC | gene rule | PMID
MNXR56029_i: ATP:UMP phosphotransferase | UDP + ADP ⇌ ATP + UMP(2-) | intracellular | 2.7.4.14, 2.7.4.22, 2.7.4.25, 2.7.4.4 | MARTH_orf053 or MARTH_orf302 or MetaCyc_GHIZ_47_MONOMER or MetaCyc_GHIZ_248_MONOMER | -
MNXR56037_i: UMP:diphosphate phospho-alpha-D-ribosyltransferase | uracil + 5-phosphoribosyl diphosphate ⇌ diphosphate(3-) + UMP(2-) | intracellular | 2.4.2.9 | MARTH_orf240 or MetaCyc_GHIZ_187_MONOMER | -
MNXR59158_i: UTP:RNA uridylyltransferase | diphosphate(3-) + A 3'-phosphopolynucleotide ⇌ UTP (3-) + A 3'-phosphopolynucleotide | intracellular | 2.7.7.48, 2.7.7.52, 2.7.7.6 | MARTH_orf212 or MARTH_orf213 or MARTH_orf411 | -
MNXR59157_i: CTP:RNA cytidylyltransferase (DNA-directed) | A 3'-phosphopolynucleotide + CTP(3-) ⇌ diphosphate(3-) + A 3'-phosphopolynucleotide | intracellular | 2.7.7.48, 2.7.7.6 | MARTH_orf212 or MARTH_orf213 or MARTH_orf411 | -
MNXR14584_i: Deoxycytidine triphosphate:DNA deoxynucleotidyltransferase (DNA-directed) | diphosphate(3-) + DNA ⇌ dCTP(3-) + DNA | intracellular | 2.7.7.7 | MARTH_orf003 or MARTH_orf158 or MARTH_orf162 or MARTH_orf317 or MARTH_orf612 or MARTH_orf613 or MARTH_orf732 | -
MNXR14585_i: deoxythymidine triphosphate:DNA deoxynucleotidyltransferase (DNA-directed) | diphosphate(3-) + DNA ⇌ dTTP(3-) + DNA | intracellular | 2.7.7.7 | MARTH_orf003 or MARTH_orf158 or MARTH_orf162 or MARTH_orf317 or MARTH_orf612 or MARTH_orf613 or MARTH_orf732 | -
MNXR1317_i: UTP:ammonia ligase (ADP-forming) | 2 H(+) + CTP(3-) + ADP + phosphate ⇌ UTP (3-) + NH4(+) + ATP | intracellular | 6.3.4.2 | MARTH_orf596 | -
MNXR1374_i: Cytidine aminohydrolase | H(+) + H2O + cytidine ⇌ NH4(+) + uridine | intracellular | 3.5.4.5 | MARTH_orf331 or MetaCyc_GHIZ_269_MONOMER | -
MNXR1461_i: dCMP aminohydrolase | H(+) + H2O + dCMP(2-) ⇌ NH4(+) + dUMP | intracellular | 3.5.4.12, 3.5.4.14 | MARTH_orf406 or MetaCyc_GHIZ_326_MONOMER | -
MNXR56041_i: ATP:dUMP phosphotransferase | dUDP + ADP ⇌ dUMP + ATP | intracellular | 2.7.4.14, 2.7.4.22, 2.7.4.25, 2.7.4.4, 2.7.4.9, 2.7.4.- | MARTH_orf161 | -
MNXR1812_i: ATP:deoxyuridine 5'-phosphotransferase | H(+) + dUMP + ADP ⇌ ATP + 2'-deoxyuridine | intracellular | 2.7.1.21, 2.7.1.76 | MARTH_orf165 or MetaCyc_GHIZ_128_MONOMER | -
MNXR1478_i: Deoxycytidine aminohydrolase | H(+) + H2O + 2'-deoxycytidine ⇌ NH4(+) + 2'-deoxyuridine | intracellular | 3.5.4.14, 3.5.4.5 | MARTH_orf331 | -
MNXR1813_i: deoxyuridine:orthophosphate 2-deoxy-D-ribosyltransferase | 2'-deoxyuridine + phosphate ⇌ uracil + 2-deoxy-alpha-D-ribose 1-phosphate(2-) | intracellular | 2.4.2.1, 2.4.2.2, 2.4.2.23, 2.4.2.4 | MARTH_orf237 or MetaCyc_GHIZ_185_MONOMER | -
MNXR5093_i: thymidine:phosphate deoxy-alpha-D-ribosyltransferase | thymidine + phosphate ⇌ thymine + 2-deoxy-alpha-D-ribose 1-phosphate(2-) | intracellular | 2.4.2.2, 2.4.2.4 | MetaCyc_GHIZ_185_MONOMER | -
MNXR1306_i: Cytosine aminohydrolase | H(+) + H2O + cytosine ⇌ NH4(+) + uracil | intracellular | 3.5.4.1 | MetaCyc_GHIZ_439_MONOMER | -
MNXR4548_i: Uridine:phosphate alpha-D-ribosyltransferase | uridine + phosphate ⇌ uracil + alpha-D-ribose 1-phosphate(2-) | intracellular | 2.4.2.2, 2.4.2.3 | MetaCyc_GHIZ_185_MONOMER | -
MNXR4547_i: Cytidine:orthophosphate alpha-D-ribosyltransferase | cytidine + phosphate ⇌ alpha-D-ribose 1-phosphate(2-) + cytosine | intracellular | 2.4.2.2 | MARTH_orf238 | -
MNXR57736_i: Cytidine ribohydrolase | H2O + cytidine ⇌ beta-D-ribose + cytosine | intracellular | 3.2.2.1, 3.2.2.3, 3.2.2.8 | MARTH_orf238 | -
MNXR5095_i: 5,10-Methylenetetrahydrofolate:dUMP C-methyltransferase | (6R)-5,10-methylenetetrahydrofolate + dUMP ⇌ dTMP + dihydrofolate(2-) | intracellular | 2.1.1.45 | - | -
MNXR55303_i: ATP:dTMP phosphotransferase | dTDP + ADP ⇌ dTMP + ATP | intracellular | 2.7.4.12, 2.7.4.9 | MARTH_orf161 or MetaCyc_GHIZ_124_MONOMER | -
MNXR5091_i: ATP:thymidine 5'-phosphotransferase | H(+) + dTMP + ADP ⇌ ATP + thymidine | intracellular | 2.7.1.21 | MARTH_orf165 or MetaCyc_GHIZ_128_MONOMER | -
MNXR5306_i: ATP:uridine 5'-phosphotransferase | H(+) + ADP + UMP(2-) ⇌ uridine + ATP | intracellular | 2.7.1.48 | - | -
MNXR56043_i: GTP:uridine 5'-phosphotransferase | H(+) + uridine + GTP ⇌ H(+) + GDP(2-) + UMP(2-) | intracellular | 2.7.1.48 | - | -
MNXR55181_i: GTP:cytidine 5'-phosphotransferase | H(+) + cytidine + GTP ⇌ H(+) + GDP(2-) + CMP | intracellular | 2.7.1.-, 2.7.1.48 | - | -
MNXR32700_i: UTP:L-glutamine amido-ligase (ADP-forming) | 2 H(+) + CTP(3-) + ADP + L-glutamate + phosphate ⇌ UTP (3-) + H2O + ATP + L-glutamine zwitterion | intracellular | 6.3.4.2 | MARTH_orf596 or MetaCyc_GHIZ_448_MONOMER | -
MNXR33037_i: hydrogen-carbonate:L-glutamine amido-ligase (ADP-forming, carbamate-phosphorylating) | H2O + 2 ATP + L-glutamine zwitterion + bicarbonate ⇌ 2 H(+) + carbamoyl phosphate(2-) + 2 ADP + L-glutamate + phosphate | intracellular | 6.3.5.5 | MetaCyc_GHIZ_100_MONOMER | -
MNXR55759_i: ATP:UDP phosphotransferase | H(+) + UDP + ATP ⇌ UTP (3-) + ADP | intracellular | 2.7.4.6 | - | -
MNXR55182_i: ATP:CMP phosphotransferase | CDP + ADP ⇌ ATP + CMP | intracellular | 2.7.4.14, 2.7.4.25, 2.7.4.3 | MARTH_orf302 or MetaCyc_GHIZ_248_MONOMER | -
MNXR5117_i: NADPH:oxidized-thioredoxin oxidoreductase | H(+) + thioredoxin disulfide + NADPH ⇌ thioredoxin + NADP(+) | intracellular | 1.6.4.5, 1.8.1.9 | MARTH_orf510 or MetaCyc_GHIZ_387_MONOMER | -
MNXR55188_i: ATP:dCMP phosphotransferase | dCDP + ADP ⇌ dCMP(2-) + ATP | intracellular | 2.7.4.14, 2.7.4.25, 2.7.4.- | MARTH_orf302 or MetaCyc_GHIZ_248_MONOMER | -
MNXR55753_i: dCDP nucleotidohydrolase | H2O + dCDP ⇌ H(+) + dCMP(2-) + phosphate | intracellular | 3.6.1.12, 3.6.1.15, 3.6.1.19, 3.6.1.6, 3.6.1.9 | MARTH_orf302 | -
MNXR1376_i: ATP:cytidine 5'-phosphotransferase | H(+) + CMP + ADP ⇌ ATP + cytidine | intracellular | 2.7.1.-, 2.7.1.48, 2.7.1.76 | - | -
MNXR55760_i: ATP:CDP phosphotransferase | H(+) + CDP + ATP ⇌ CTP(3-) + ADP | intracellular | 2.7.4.3, 2.7.4.6 | - | -

Genes: MARTH_orf053, MARTH_orf302, MetaCyc_GHIZ_47_MONOMER, MetaCyc_GHIZ_248_MONOMER, MARTH_orf212, MARTH_orf213, MARTH_orf411, MARTH_orf596, MetaCyc_GHIZ_448_MONOMER, MARTH_orf240, MetaCyc_GHIZ_187_MONOMER, MARTH_orf331, MetaCyc_GHIZ_269_MONOMER, MARTH_orf238, MARTH_orf510, MetaCyc_GHIZ_387_MONOMER, MARTH_orf003, MARTH_orf158, MARTH_orf162, MARTH_orf317, MARTH_orf612, MARTH_orf613, MARTH_orf732, MARTH_orf406, MetaCyc_GHIZ_326_MONOMER, MARTH_orf161, MARTH_orf165, MetaCyc_GHIZ_128_MONOMER, MARTH_orf237, MetaCyc_GHIZ_185_MONOMER, MetaCyc_GHIZ_124_MONOMER, MetaCyc_GHIZ_439_MONOMER, MetaCyc_GHIZ_100_MONOMER